One subsystem of EMBL GEMs Alkaliphilus transvaalensis ATCC 700919, a genome-scale metabolic model of Alkaliphilus transvaalensis ATCC 700919: 31 reactions and 27 genes.
The model file names no subsystems; reactions are grouped by the subsystem or pathway that their identifiers have in BiGG, VMH, KEGG or MetaCyc, so a group may be only a fragment of its pathway.

1. Acetylornithine deacetylase, EC 3.5.1.16
   N2-Acetyl-L-ornithine + H2O => Acetate + Ornithine  (cytosol)

2. Ornithine carbamoyltransferase, EC 2.1.3.3
   Carbamoyl phosphate + Ornithine <=> L-Citrulline + H+ + Phosphate  (cytosol)
   Genes: WP_026476941.1

3. Argininosuccinate synthase, EC 6.3.4.5
   L-Aspartate + ATP + L-Citrulline => AMP + N(omega)-(L-Arginino)succinate + H+ + Diphosphate  (cytosol)
   Genes: WP_034327740.1

4. Argininosuccinate lyase, EC 4.3.2.1
   N(omega)-(L-Arginino)succinate <=> L-Arginine + Fumarate  (cytosol)
   Genes: WP_026476899.1

5. Arginine decarboxylase, EC 4.1.1.19
   L-Arginine + H+ => Agmatine + CO2  (cytosol)
   Genes: WP_034328122.1

6. Agmatinase, EC 3.5.3.11
   Agmatine + H2O => Putrescine + Urea  (cytosol)
   Genes: WP_026477950.1

7. Putrescine Transaminase, EC 2.6.1.82
   2-Oxoglutarate + Putrescine => 4-Aminobutanal + L-Glutamate  (cytosol)
   Genes: WP_026476479.1

8. N-acetylglutamate synthase, EC 2.3.1.1
   Acetyl-CoA + L-Glutamate => N-Acetyl-L-glutamate + Coenzyme A + H+  (cytosol)
   Genes: WP_026478021.1

9. Acetylglutamate kinase, EC 2.7.2.8
   N-Acetyl-L-glutamate + ATP => N-Acetyl-L-glutamyl 5-phosphate + ADP  (cytosol)
   Genes: WP_026478020.1

10. N-acetyl-g-glutamyl-phosphate reductase, EC 1.2.1.38
   N-Acetyl-L-glutamate 5-semialdehyde + Nicotinamide adenine dinucleotide phosphate + Phosphate <=> N-Acetyl-L-glutamyl 5-phosphate + H+ + Nicotinamide adenine dinucleotide phosphate - reduced  (cytosol)
   Genes: WP_026478022.1

11. Acetylornithine transaminase, EC 2.6.1.11
   N2-Acetyl-L-ornithine + 2-Oxoglutarate <=> N-Acetyl-L-glutamate 5-semialdehyde + L-Glutamate  (cytosol)
   Genes: WP_026476115.1 or WP_026478019.1

12. Glutamate 5-kinase, EC 2.7.2.11
   ATP + L-Glutamate => ADP + L-Glutamate 5-phosphate  (cytosol)
   Genes: WP_026476094.1

13. Glutamate-5-semialdehyde dehydrogenase, EC 1.2.1.41
   L-Glutamate 5-phosphate + H+ + Nicotinamide adenine dinucleotide phosphate - reduced => L-Glutamate 5-semialdehyde + Nicotinamide adenine dinucleotide phosphate + Phosphate  (cytosol)
   Genes: WP_026476093.1

14. L-glutamate 5-semialdehyde dehydratase (spontaneous)
   L-Glutamate 5-semialdehyde => 1-Pyrroline-5-carboxylate + H+ + H2O  (cytosol)
   Genes: none (spontaneous)

15. 1-pyrroline-5-carboxylate dehydrogenase, EC 1.5.1.12
   1-Pyrroline-5-carboxylate + 2 H2O + Nicotinamide adenine dinucleotide => L-Glutamate + H+ + Nicotinamide adenine dinucleotide - reduced  (cytosol)
   Genes: WP_026476438.1

16. 2-keto-4-methylthiobutyrate transamination, EC 2.6.1.5, 2.6.1.57
   L-Glutamate + 2-keto-4-methylthiobutyrate => 2-Oxoglutarate + L-Methionine  (cytosol)
   Genes: WP_026476352.1

17. Ornithine transaminase, EC 2.6.1.13
   2-Oxoglutarate + Ornithine => L-Glutamate + L-Glutamate 5-semialdehyde  (cytosol)
   Genes: WP_026476479.1 or WP_026478019.1

18. Pyrroline-5-carboxylate reductase, EC 1.5.1.2
   1-Pyrroline-5-carboxylate + 2 H+ + Nicotinamide adenine dinucleotide phosphate - reduced => Nicotinamide adenine dinucleotide phosphate + L-Proline  (cytosol)
   Genes: WP_026476095.1

19. Pyrroline-5-carboxylate reductase(nadh), EC 1.5.99.8
   1-Pyrroline-5-carboxylate + 2 H+ + Nicotinamide adenine dinucleotide - reduced => Nicotinamide adenine dinucleotide + L-Proline  (cytosol)
   Genes: WP_026476095.1

20. Spermidine synthase, EC 2.5.1.16
   S-Adenosylmethioninamine + Putrescine => 5-Methylthioadenosine + H+ + Spermidine  (cytosol)
   Genes: WP_026477949.1

21. Methylthioadenosine nucleosidase, EC 3.2.2.9
   5-Methylthioadenosine + H2O => 5-Methylthio-D-ribose + Adenine  (cytosol)
   Genes: WP_026476421.1

22. 5-methylthioribose kinase, EC 2.7.1.100
   5-Methylthio-D-ribose + ATP => ADP + H+ + 5-Methylthio-5-deoxy-D-ribose 1-phosphate  (cytosol)
   Genes: WP_051569217.1

23. 5-methylthioribose-1-phosphate isomerase, EC 5.3.1.23
   5-Methylthio-5-deoxy-D-ribose 1-phosphate <=> 5-Methylthio-5-deoxy-D-ribulose 1-phosphate  (cytosol)
   Genes: WP_026477032.1

24. 5-Methylthio-5-deoxy-D-ribulose 1-phosphate dehydratase, EC 4.2.1.109
   5-Methylthio-5-deoxy-D-ribulose 1-phosphate => H2O + 2,3-diketo-5-methylthio-1-phosphopentane  (cytosol)

25. 2,3-diketo-5-methylthio-1-phosphopentane degradation reaction
   H2O + O2 + 2,3-diketo-5-methylthio-1-phosphopentane => Formate + 2 H+ + Phosphate + 2-keto-4-methylthiobutyrate  (cytosol)

26. Ornithine cyclodeaminase, EC 4.3.1.12
   Ornithine => Ammonium + L-Proline  (cytosol)
   Genes: WP_026477958.1

27. Ornithine Decarboxylase, EC 4.1.1.17
   H+ + Ornithine => CO2 + Putrescine  (cytosol)
   Genes: WP_034328122.1

28. Adenosylmethionine decarboxylase, EC 4.1.1.50
   S-Adenosyl-L-methionine + H+ => S-Adenosylmethioninamine + CO2  (cytosol)
   Genes: WP_026477790.1

29. Carbamoyl-phosphate synthase (glutamine-hydrolysing), EC 6.3.5.5
   2 ATP + L-Glutamine + H2O + Bicarbonate => 2 ADP + Carbamoyl phosphate + L-Glutamate + 2 H+ + Phosphate  (cytosol)
   Genes: (WP_026476612.1 and WP_026476613.1) or (WP_026478018.1 and WP_034328554.1)

30. Succinate-semialdehyde dehydrogenase (NAD), EC 1.2.1.24
   H2O + Nicotinamide adenine dinucleotide + Succinic semialdehyde => 2 H+ + Nicotinamide adenine dinucleotide - reduced + Succinate  (cytosol)
   Genes: WP_026477553.1

31. Succinate-semialdehyde dehydrogenase (NADP), EC 1.2.1.79
   H2O + Nicotinamide adenine dinucleotide phosphate + Succinic semialdehyde => 2 H+ + Nicotinamide adenine dinucleotide phosphate - reduced + Succinate  (cytosol)
   Genes: WP_026477553.1

Subsystem: Arginine and proline metabolism